1196169.3 (emmamglass/PATHGENN): Valine, leucine and isoleucine biosynthesis
Organism: Listeria monocytogenes serotype 1/2a str. 10-0933
17 reactions and 11 genes.
The model file names no subsystems; reactions are grouped by the subsystem or pathway that their identifiers have in BiGG, VMH, KEGG or MetaCyc, so a group may be only a fragment of its pathway.
Gene identifiers with a prefix, such as lmo:lmo1984, appear to be sequence matches in KEGG and can belong to other species.

1. (S)-2-acetolactate pyruvate-lyase (carboxylating) (rxn30334_c), EC 2.2.1.6, 4.1.3.18
   2 Pyruvate + H+ → CO2 + (2S)-2-hydroxy-2-methyl-3-oxobutanoate  (cytosol)
   Genes: lmo:lmo1984 or lmo:lmo1985 or lmn:LM5578_2208

2. (R)-2,3-Dihydroxy-3-methylbutanoate:NADP+ oxidoreductase (isomerizing) (rxn35351_c), EC 1.1.1.86
   NADPH + H+ + (2S)-2-hydroxy-2-methyl-3-oxobutanoate ⇌ (2R)-2,3-dihydroxy-3-methylbutanoate + NADP  (cytosol)
   Genes: lmos:LMOSLCC7179_1958

3. (R)-2,3-Dihydroxy-3-methylbutanoate hydro-lyase (rxn35527_c), EC 4.2.1.9
   (2R)-2,3-dihydroxy-3-methylbutanoate → H2O + 3-Methyl-2-oxobutanoate  (cytosol)
   Genes: lmo:lmo1983

4. 2-Isopropylmalate Synthase (rxn30151_c), EC 2.3.3.13, 4.1.3.12
   3-Methyl-2-oxobutanoate + H2O + Acetyl-CoA → 2-Isopropylmalate + CoA + H+  (cytosol)
   Genes: cdy:F3K33_10860 or lmo:lmo1987

5. Isopropylmalate Isomerase (rxn27543_c), EC 4.2.1.33
   2-Isopropylmalate ⇌ 2-Isopropylmaleate + H2O  (cytosol)
   Genes: lmt:LMRG_01137 or lmo:lmo1990

6. Isopropylmalate Isomerase (rxn33015_c), EC 4.2.1.33
   3-Isopropylmalate ⇌ H2O + 2-Isopropylmaleate  (cytosol)
   Genes: lmt:LMRG_01137 or lmo:lmo1990

7. Valine--Pyruvate Aminotransferase (rxn29946_c), EC 2.6.1.66
   L-Valine + Pyruvate ⇌ L-Alanine + 3-Methyl-2-oxobutanoate  (cytosol)
   Genes: lrn:CMV25_06685

8. (S)-2-Acetolactate methylmutase (rxn32500_c), EC 1.1.1.86, 5.4.99.3
   (2S)-2-hydroxy-2-methyl-3-oxobutanoate ⇌ 2-Oxo-3-hydroxyisovalerate  (cytosol)
   Genes: lmos:LMOSLCC7179_1958

9. (R)-2,3-Dihydroxy-3-methylbutanoate:NADP+ oxidoreductase (rxn31783_c), EC 1.1.1.86
   NADP + 2,3-Dihydroxy-isovalerate ⇌ NADPH + H+ + 2-Oxo-3-hydroxyisovalerate  (cytosol)
   Genes: lmos:LMOSLCC7179_1958

10. (R)-2,3-Dihydroxy-3-methylpentanoate:NADP+ oxidoreductase (rxn31982_c), EC 1.1.1.86
   2,3-Dihydroxy-3-methylvalerate + NADP ⇌ NADPH + H+ + (R)-3-Hydroxy-3-methyl-2-oxopentanoate  (cytosol)
   Genes: lmos:LMOSLCC7179_1958

11. (S)-2-Aceto-2-hydroxybutanoate:NADP+ oxidoreductase (isomerizing) (rxn32798_c), EC 1.1.1.86, 5.4.99.3
   2-Aceto-2-hydroxybutanoate ⇌ (R)-3-Hydroxy-3-methyl-2-oxopentanoate  (cytosol)
   Genes: lmos:LMOSLCC7179_1958

12. (2R,3S)-3-isopropylmalate:NAD+ oxidoreductase (rxn37956_c), EC 1.1.1.85
   3-Isopropylmalate + NAD ⇌ 2-isopropyl-3-oxosuccinate + NADH + H+  (cytosol)
   Genes: lmt:LMRG_01136

13. (R)-2-Methylmalate Hydro-Lyase (rxn32196_c), EC 4.2.1.35
   D-Citramalate ⇌ H2O + Citraconate  (cytosol)
   Genes: lmt:LMRG_01137 or lmo:lmo1990

14. 2-methylmaleate hydratase (rxn33387_c)
   Citraconate + H2O ⇌ D-erythro-3-Methylmalate  (cytosol)
   Genes: lmt:LMRG_01137 or lmo:lmo1990

15. (2R,3S)-3-methylmalate:NAD+ oxidoreductase (rxn32091_c), EC 1.1.1.85
   D-erythro-3-Methylmalate + NAD → NADH + CO2 + 2-Oxobutyrate  (cytosol)
   Genes: lmt:LMRG_01136

16. Acetolactate Synthase (rxn27667_c), EC 2.2.1.6
   Pyruvate + H+ + 2-Oxobutyrate ⇌ CO2 + 2-Aceto-2-hydroxybutanoate  (cytosol)
   Genes: lmo:lmo1984 or lmo:lmo1985 or lmn:LM5578_2208

17. Dihydroxy-Acid Dehydratase (rxn27818_c), EC 4.2.1.9
   2,3-Dihydroxy-3-methylvalerate → H2O + 3MOP  (cytosol)
   Genes: lmo:lmo1983

Genes: lmo:lmo1984, lmo:lmo1985, lmn:LM5578_2208, cdy:F3K33_10860, lmo:lmo1987, lmos:LMOSLCC7179_1958, lmt:LMRG_01136, lmt:LMRG_01137, lmo:lmo1990, lrn:CMV25_06685, lmo:lmo1983